AGORA 1.03 Bifidobacterium animalis lactis CNCM I-2494: genome-scale metabolic model of Bifidobacterium animalis lactis CNCM I-2494
AGORA reconstructs the metabolism of human gut microbes semi-automatically (Magnusdottir et al. 2017, PMID 27893703).

The model has 1003 reactions, 907 metabolites and 486 genes. Metabolites by compartment: cytosol 776, extracellular space 131.

Subsystems (reactions, genes):
- Exchange/demand reaction: 141, 100
- Transport, extracellular: 133, 60
- Glycerophospholipid metabolism: 119, 10
- Fatty acid synthesis: 77, 3
- Nucleotide interconversion: 52, 21
- Cell wall biosynthesis: 31, 17
- Lipopolysaccharide biosynthesis: 30, 2
- Valine, leucine, and isoleucine metabolism: 22, 11
- Starch and sucrose metabolism: 19, 11
- Peptide metabolism: 18, 2
- Methionine and cysteine metabolism: 17, 15
- Glycolysis/gluconeogenesis: 17, 18
- Pentose phosphate pathway: 17, 12
- Citric acid cycle: 16, 7
- Folate metabolism: 16, 8
- Glycine, serine, alanine, and threonine metabolism: 14, 14
- Ubiquinone and other terpenoid-quinone biosynthesis: 13, 2
- Terpenoid backbone biosynthesis: 13, 7
- Purine synthesis: 12, 10
- Pyrimidine synthesis: 12, 15
- NAD metabolism: 12, 10
- Pyruvate metabolism: 11, 11
- Histidine metabolism: 11, 8
- Phenylalanine metabolism: 11, 11
- Vitamin B6 metabolism: 10, 6
- Arginine and proline metabolism: 10, 13
- Lysine metabolism: 9, 7
- Tryptophan metabolism: 9, 7
- Aminosugar metabolism: 8, 7
- Pentose and glucuronate interconversions: 7, 6
- CoA synthesis: 7, 6
- Pyrimidine catabolism: 7, 2
- Alanine and aspartate metabolism: 6, 13
- Glutamate metabolism: 6, 7
- Plant polysaccharide degradation: 6, 4
- Fructose and mannose metabolism: 6, 6
- Vitamin B2 metabolism: 6, 6
- Galactose metabolism: 6, 9
- Purine catabolism: 5, 9
- Vitamin B12 metabolism: 5, 0
- Urea cycle: 5, 4
- Propanoate metabolism: 4, 6
- Nucleotide salvage pathway: 4, 3
- Bile acid metabolism: 4, 1
- Thiamine metabolism: 4, 3
- Inositol phosphate metabolism: 4, 2
- Reactions with no subsystem: 3, 9
- Oxidative phosphorylation: 3, 2
- Tyrosine metabolism: 3, 2
- Fatty acid oxidation: 2, 0
- Glutathione metabolism: 2, 2
- Biotin metabolism: 2, 3
- Cholesterol metabolism: 2, 1
- Nucleotide sugar metabolism: 2, 3
- Unassigned: 2, 1
- Benzoate degradation: 1, 3
- Heme synthesis: 1, 1
- tRNA Charging: 1, 1
- Miscellaneous: 1, 1
- Glyoxylate and dicarboxylate metabolism: 1, 1
- Lipoate metabolism: 1, 1
- Butanoate metabolism: 1, 1
- ROS detoxification: 1, 1
- Others: 1, 1
- Sulfur metabolism: 1, 1

Biomass reaction biomass345: 0.0030965 10-Formyltetrahydrofolate + 0.0030965 2-Demethylmenaquinone 8 + 0.0030965 5-Methyltetrahydrofolate + 0.0030965 acyl carrier protein + 0.025011 Peptidoglycan polymer (n subunits) + 0.0030965 Adenosylcobalamin + 0.42793 L-alanine + 0.0030965 S-Adenosyl-L-methionine + 0.2467 L-argininium(1+) + 0.20083 L-asparagine + 0.20083 L-aspartate(1-) + 40.1102 ATP + 0.0030965 calcium(2+) + 0.0030965 Chloride + 0.010648 cardiolipin (tetraoctadecanoyl, n-C18:0) + 0.010648 cardiolipin (14-methyl-hexadecanoyl, anteiso-C17) + 0.010648 cardiolipin (15-methyl-hexadecanoyl, iso-C17) + 0.0030965 Coenzyme A + 0.0030965 Co2+ + 0.025011 core oligosaccharide lipid A + 0.084104 CTP + 0.0030965 Cu2+ + 0.076146 L-cysteine + 0.016021 dATP + 0.016021 dCTP + 0.016021 dGTP + DNA replication + 0.016021 dTTP + 0.0030965 Flavin adenine dinucleotide oxidized + 0.0030965 Fe2+ + 0.0030965 Fe3+ + 0.21909 L-glutamine + 0.21909 L-glutamate(1-) + 0.50987 Glycine + 0.0030965 Reduced glutathione + 0.13541 GTP + 35.5403 Water + 0.079264 L-histidine + 0.2418 L-isoleucine + 0.0030965 potassium + 0.37539 L-leucine + 0.28544 L-lysinium(1+) + 0.1278 L-methionine + 0.0030965 magnesium + 0.0030965 Mn2+ + 0.0030965 Menaquinone 8 + 0.0030965 Nicotinamide adenine dinucleotide + 0.0030965 Nicotinamide adenine dinucleotide phosphate + 0.010648 phosphatidylethanolamine (dioctadecanoyl, n-C18:0) + 0.010648 Phosphatidylethanolamine (14-methyl-hexadecanoyl, anteiso-C17) + 0.010648 Phosphatidylethanolamine (15-methyl-hexadecanoyl, iso-C17) + 0.010648 Phosphatidylglycerol (dioctadecanoyl, n-C18:0) + 0.010648 Phosphatidylglycerol (14-methyl-hexadecanoyl, anteiso-C17) + 0.010648 Phosphatidylglycerol (15-methyl-hexadecanoyl, iso-C17) + 0.15452 L-phenylalanine + 0.0030965 Protoheme + 0.18435 L-proline + Protein biosynthesis + 0.0030965 Putrescine + 0.0030965 Pyridoxal 5-phosphate + 0.0030965 Ubiquinone-8 + 0.0030965 Riboflavin + RNA transcription + 0.17946 L-serine + 0.0030965 Siroheme + 0.0030965 sulfate + 0.0030965 Spermidine + 0.0030965 5,6,7,8-Tetrahydrofolate + 0.0030965 Thiamine diphosphate + 0.21107 L-threonine + 0.047202 L-tryptophan + 0.12068 L-tyrosine + 0.025011 Undecaprenyl diphosphate + 0.090832 UTP + 0.35223 L-valine + 0.0030965 Zinc => 0.025011 Peptidoglycan polymer (n-1 subunits) + 40 ADP + 0.0030965 apoprotein + Produced biomass + 0.0030965 Cobinamide + 0.0030965 5,6-Dimethylbenzimidazole + 40 proton + 39.9969 hydrogenphosphate + 0.4846 Diphosphate